PR_SR_Cellulose (itsamit/BovineGut): Xylene degradation
Organism: an organism or community that the file does not name
4 reactions and 2 genes.
The model file names no subsystems; reactions are grouped by the subsystem or pathway that their identifiers have in BiGG, VMH, KEGG or MetaCyc, so a group may be only a fragment of its pathway.

1. 2-Hydroxy-6-oxo-7-methylocta-2,4-dienoate acylhydrolase (rxn03665_c0sr), EC 3.7.1.-
   2-Hydroxy-6-oxo-7-methylocta-2,4-dienoate + H2O ⇌ Isobutyrate + H+ + Oxopent-4-enoate  (c0sr)
   Genes: fig|6666666.1104745.peg.1707

2. 2-hydroxymuconic semi-aldehyde (m-xylene) (rxn03486_c0sr), EC 3.7.1.-
   Acetate + H+ + Oxopent-4-enoate ⇌ 2-Hydroxy-6-oxo-hept-2,4-dienoate + H2O  (c0sr)
   Genes: fig|6666666.1104745.peg.1707

3. 2-Hydroxy-6-oxo-7-methylocta-2,4-dienoate acylhydrolase (rxn03665_c0pr), EC 3.7.1.-
   2-Hydroxy-6-oxo-7-methylocta-2,4-dienoate + H2O ⇌ Isobutyrate + H+ + Oxopent-4-enoate  (c0pr)
   Genes: fig|6666666.670881.peg.1149

4. 2-hydroxymuconic semi-aldehyde (m-xylene) (rxn03486_c0pr), EC 3.7.1.-
   Acetate + H+ + Oxopent-4-enoate ⇌ 2-Hydroxy-6-oxo-hept-2,4-dienoate + H2O  (c0pr)
   Genes: fig|6666666.670881.peg.1149